Oxidative Phosphorylation in Clostridium leptum DSM 753
Subsystem of EMBL GEMs Clostridium leptum DSM 753, a genome-scale metabolic model of Clostridium leptum DSM 753. It holds 3 reactions and 5 genes.
The model file names no subsystems; reactions are grouped by the subsystem or pathway that their identifiers have in BiGG, VMH, KEGG or MetaCyc, so a group may be only a fragment of its pathway.

reaction | equation | compartment | EC | gene rule | PMID
Calcium transport via ABC system | ATP [cytosol] + H2O [cytosol] + Calcium [extracellular space] -> ADP [cytosol] + Calcium [cytosol] + H+ [cytosol] + Phosphate [cytosol] | several | 3.6.3.8 | WP_003529631.1 | -
NAD transhydrogenase | NAD+ + NADPH -> NADH + NADP+ | cytosol | 1.6.1.3 | WP_081446348.1 | -
Thioredoxin reductase (NADPH) | H+ + NADPH + Oxidized thioredoxin -> NADP+ + Reduced thioredoxin | cytosol | 1.8.1.9 | WP_003528225.1 or WP_003532471.1 or (WP_003528225.1 and WP_003532472.1) | -